# Cardiolipin Biosynthesis CL(a-13:0/a-17:0/i-12:0/a-21:0) (SMP0044400, PW045304)

Organism: Homo sapiens
Category: Disease

## Reactions
1. NADH + Dihydroxyacetone phosphate + Hydrogen Ion => NAD + Glycerol 3-phosphate; enzyme: Glycerol-3-phosphate dehydrogenase [NAD(+)], cytoplasmic (GPD1)
2. Anteisotridecanoyl-CoA + Glycerol 3-phosphate => Coenzyme A + LPA(a-13:0/0:0); enzyme: Glycerol-3-phosphate acyltransferase 1, mitochondrial (GPAM)
3. Anteisoheptadecanoyl-CoA + LPA(a-13:0/0:0) => Coenzyme A + PA(a-13:0/a-17:0); enzyme: 1-acyl-sn-glycerol-3-phosphate acyltransferase epsilon (AGPAT5)
4. Cytidine triphosphate + PA(a-13:0/a-17:0) => CDP-DG(a-13:0/a-17:0) + Pyrophosphate; enzyme: Phosphatidate cytidylyltransferase 2 (CDS2); EC 2.7.7.41
5. CDP-DG(a-13:0/a-17:0) + Glycerol 3-phosphate => Cytidine monophosphate + PGP(a-13:0/a-17:0); enzyme: CDP-diacylglycerol--glycerol-3-phosphate 3-phosphatidyltransferase, mitochondrial (PGS1); EC 2.7.8.5
6. Water + PGP(a-13:0/a-17:0) => PG(a-13:0/a-17:0) + Phosphate; enzyme: Phosphatidylglycerophosphatase and protein-tyrosine phosphatase 1 (PTPMT1)
7. PG(a-13:0/a-17:0) + CDP-DG(i-12:0/a-21:0) => Cytidine monophosphate + CL(a-13:0/a-17:0/i-12:0/a-21:0); enzyme: Cardiolipin synthase (CRLS1)

## Linked pathways
Glycolysis via Dihydroxyacetone phosphate

## Proteins
Phosphatidate cytidylyltransferase 2 (CDS2, O95674); Cardiolipin synthase (CRLS1, Q9UJA2); CDP-diacylglycerol--glycerol-3-phosphate 3-phosphatidyltransferase, mitochondrial (PGS1, Q32NB8); Glycerol-3-phosphate acyltransferase 1, mitochondrial (GPAM, Q9HCL2); Glycerol-3-phosphate dehydrogenase [NAD(+)], cytoplasmic (GPD1, P21695); Phosphatidylglycerophosphatase and protein-tyrosine phosphatase 1 (PTPMT1, Q8WUK0); 1-acyl-sn-glycerol-3-phosphate acyltransferase epsilon (AGPAT5, Q9NUQ2)

## Metabolites
Anteisoheptadecanoyl-CoA; Anteisotridecanoyl-CoA; CDP-DG(a-13:0/a-17:0); CDP-DG(i-12:0/a-21:0); CL(a-13:0/a-17:0/i-12:0/a-21:0); Coenzyme A; Cytidine monophosphate; Cytidine triphosphate; Dihydroxyacetone phosphate; Glycerol 3-phosphate; Hydrogen Ion; LPA(a-13:0/0:0); NAD; NADH; PA(a-13:0/a-17:0); PG(a-13:0/a-17:0); PGP(a-13:0/a-17:0); Phosphate; Pyrophosphate; Water

## Summary
Cardiolipin (CL) is an important component of the inner mitochondrial membrane where it constitutes about 20% of the total lipid composition. It is essential for the optimal function of numerous enzymes that are involved in mitochondrial energy metabolism. (Wikipedia) Cardiolipin biosynthesis occurs mainly in the mitochondria, but there also exists an alternative synthesis route for CDP-diacylglycerol that takes place in the endoplasmic reticulum. This second route may supplement this pathway. All membrane-localized enzymes are coloured dark green in the image. First, dihydroxyacetone phosphate (or glycerone phosphate) from glycolysis is used by the cytosolic enzyme glycerol-3-phosphate dehydrogenase [NAD(+)] to synthesize sn-glycerol 3-phosphate. Second, the mitochondrial outer membrane enzyme glycerol-3-phosphate acyltransferase esterifies an acyl-group to the sn-1 position of sn-glycerol 3-phosphate to form 1-acyl-sn-glycerol 3-phosphate (lysophosphatidic acid or LPA). Third, the enzyme 1-acyl-sn-glycerol-3-phosphate acyltransferase converts LPA into phosphatidic acid (PA or 1,2-diacyl-sn-glycerol 3-phosphate) by esterifying an acyl-group to the sn-2 position of the glycerol backbone. PA is then transferred to the inner mitochondrial membrane to continue cardiolipin synthesis. Fourth, magnesium-dependent phosphatidate cytidylyltransferase catalyzes the conversion of PA into CDP-diacylglycerol. Fifth, CDP-diacylglycerol--glycerol-3-phosphate 3-phosphatidyltransferase synthesizes phosphatidylglycerophosphate (PGP). Sixth, phosphatidylglycerophosphatase and protein-tyrosine phosphatase dephosphorylates PGP to form phosphatidylglycerol (PG). Last, cardiolipin synthase catalyzes the synthesis of cardiolipin by transferring a phosphatidyl group from a second CDP-diacylglycerol to PG. It requires a divalent metal cation cofactor. Newly synthesized cardiolipins undergo remodeling, a process carried out by the enzyme tafazzin. A mutated tafazzin gene disrupts this post-synthetic remodeling and causes Barth syndrome (BTHS), an X-linked human disease (PMID: 16973164). BTHS patients seem to lack acyl specificity and consequently, many potential cardiolipin species can exist (PMID: 16226238).

## References
PMID 16678169, PMID 21173190, PMID 22409430, PMID 18238778, PMID 16460752, PMID 24549054, PMID 7772607, PMID 14702039, PMID 17974005